# Cardiolipin Biosynthesis CL(i-12:0/i-18:0/i-24:0/a-25:0)[rac] (SMP0462495)

Organism: Homo sapiens
Category: Metabolite Pathway / Metabolic

## Summary
Cardiolipin (CL) is an important component of the inner mitochondrial membrane where it constitutes about 20% of the total lipid composition. It is essential for the optimal function of numerous enzymes that are involved in mitochondrial energy metabolism (Wikipedia). Cardiolipin biosynthesis occurs mainly in the mitochondria, but there also exists an alternative synthesis route for CDP-diacylglycerol that takes place in the endoplasmic reticulum. This second route may supplement this pathway. All membrane-localized enzymes are coloured dark green in the image. First, dihydroxyacetone phosphate (or glycerone phosphate) from glycolysis is used by the cytosolic enzyme glycerol-3-phosphate dehydrogenase [NAD(+)] to synthesize sn-glycerol 3-phosphate. Second, the mitochondrial outer membrane enzyme glycerol-3-phosphate acyltransferase esterifies an acyl-group to the sn-1 position of sn-glycerol 3-phosphate to form 1-acyl-sn-glycerol 3-phosphate (lysophosphatidic acid or LPA). Third, the enzyme 1-acyl-sn-glycerol-3-phosphate acyltransferase converts LPA into phosphatidic acid (PA or 1,2-diacyl-sn-glycerol 3-phosphate) by esterifying an acyl-group to the sn-2 position of the glycerol backbone. PA is then transferred to the inner mitochondrial membrane to continue cardiolipin synthesis. Fourth, magnesium-dependent phosphatidate cytidylyltransferase catalyzes the conversion of PA into CDP-diacylglycerol. Fifth, CDP-diacylglycerol--glycerol-3-phosphate 3-phosphatidyltransferase synthesizes phosphatidylglycerophosphate (PGP). Sixth, phosphatidylglycerophosphatase and protein-tyrosine phosphatase dephosphorylates PGP to form phosphatidylglycerol (PG). Last, cardiolipin synthase catalyzes the synthesis of cardiolipin by transferring a phosphatidyl group from a second CDP-diacylglycerol to PG. It requires a divalent metal cation cofactor.

## Reactions among these elements
1. Dihydroxyacetone phosphate + NADH => Glycerol 3-phosphate + NAD; catalysed by Glycerol-3-phosphate dehydrogenase [NAD(+)], cytoplasmic (GPD1)
2. Isododecanoyl-CoA + Glycerol 3-phosphate => Coenzyme A + LysoPA(i-12:0/0:0); catalysed by Glycerol-3-phosphate acyltransferase (GPAM)
3. LysoPA(i-12:0/0:0) + Isooctadecanoyl-CoA => PA(i-12:0/i-18:0) + Coenzyme A; catalysed by 1-Acyl-sn-glycerol-3-phosphate acyltransferase epsilon (AGPAT5)
4. Cytidine triphosphate + PA(i-12:0/i-18:0) => Pyrophosphate + CDP-DG(i-12:0/i-18:0); catalysed by Phosphatidate cytidylyltransferase 2 (CDS2)
5. CDP-DG(i-12:0/i-18:0) + Glycerol 3-phosphate => PGP(i-12:0/i-18:0) + Cytidine monophosphate; catalysed by CDP-diacylglycerol--glycerol-3-phosphate 3-phosphatidyltransferase, mitochondrial (PGS1)

## Proteins
Glycerol-3-phosphate dehydrogenase [NAD(+)], cytoplasmic (GPD1, P21695); 1-Acyl-sn-glycerol-3-phosphate acyltransferase epsilon (AGPAT5, Q9NUQ2); Phosphatidate cytidylyltransferase 2 (CDS2, O95674); CDP-diacylglycerol--glycerol-3-phosphate 3-phosphatidyltransferase, mitochondrial (PGS1, Q32NB8); Phosphatidylglycerophosphatase and protein-tyrosine phosphatase 1 (PTPMT1, Q8WUK0); Cardiolipin synthase (CRLS1, Q9UJA2); Glycerol-3-phosphate acyltransferase

## Genes in the diagram
GPAM

## Metabolites
CDP-DG(i-12:0/i-18:0); CDP-DG(i-24:0/a-25:0); Coenzyme A; Cytidine monophosphate; Cytidine triphosphate; Dihydroxyacetone phosphate; Glycerol 3-phosphate; Hydrogen Ion; Isododecanoyl-CoA; Isooctadecanoyl-CoA; LysoPA(i-12:0/0:0); NAD; NADH; PA(i-12:0/i-18:0); PG(16:0/16:0); PGP(i-12:0/i-18:0); Phosphate; Pyrophosphate; Water

## References
PMID 16678169, PMID 21173190, PMID 22409430, PMID 16460752, PMID 24549054, PMID 7772607, PMID 14702039, PMID 17974005